AGORA2 Streptococcus pneumoniae GA19101: Purine synthesis
Organism: Streptococcus pneumoniae GA19101
11 reactions and 10 genes.

1. adenylsuccinate lyase, EC 4.3.2.2
   N6-(1,2-Dicarboxyethyl)-AMP <-> AMP + Fumarate  (cytosol)
   Genes: CN56_RS03585

2. adenylosuccinate lyase, EC 4.3.2.2
   (S)-2-[5-Amino-1-(5-phospho-D-ribosyl)imidazole-4-carboxamido]succinate <-> 5-Amino-1-(5-Phospho-D-ribosyl)imidazole-4-carboxamide + Fumarate  (cytosol)
   Genes: CN56_RS03585

3. Phosphoribosylaminoimidazolecarboxamide Formyltransferase, EC 2.1.2.3
   10-Formyltetrahydrofolate + 5-Amino-1-(5-Phospho-D-ribosyl)imidazole-4-carboxamide <-> 5-Formamido-1-(5-phospho-D-ribosyl)imidazole-4-carboxamide + 5,6,7,8-Tetrahydrofolate  (cytosol)
   Genes: 760798.3.49_12.peg

4. IMP Cyclohydrolase, EC 2.1.2.3, 3.5.4.10
   H2O + IMP <-> 5-Formamido-1-(5-phospho-D-ribosyl)imidazole-4-carboxamide  (cytosol)
   Genes: 760798.3.49_12.peg

5. Glutamine Phosphoribosyldiphosphate Amidotransferase, EC 2.4.2.14
   L-glutamine + H2O + 5-Phospho-alpha-D-ribose 1-diphosphate -> L-glutamate + Diphosphate + 5-Phospho-beta-D-ribosylamine  (cytosol)
   Genes: 760798.3.45.peg

6. phosphoribosylglycinamide synthetase, EC 6.3.4.13
   ATP + Glycine + 5-Phospho-beta-D-ribosylamine -> ADP + N1-(5-Phospho-D-ribosyl)glycinamide + H+ + phosphate  (cytosol)
   Genes: 760798.3.50.peg

7. phosphoribosylglycinamide formyltransferase, irreversible, EC 2.1.2.2
   10-Formyltetrahydrofolate + N1-(5-Phospho-D-ribosyl)glycinamide -> N2-Formyl-N1-(5-phospho-D-ribosyl)glycinamide + H+ + 5,6,7,8-Tetrahydrofolate  (cytosol)
   Genes: 760798.3.47_3.peg

8. Phosphoribosylformylglycinamidine Synthase, EC 6.3.5.3
   ATP + N2-Formyl-N1-(5-phospho-D-ribosyl)glycinamide + L-glutamine + H2O -> ADP + 2-(Formamido)-N1-(5-phospho-D-ribosyl)acetamidine + L-glutamate + H+ + phosphate  (cytosol)
   Genes: 760798.3.44_5_6.peg or 760798.3.44_5_6.peg

9. phosphoribosylaminoimidazole synthase, EC 6.3.3.1
   ATP + 2-(Formamido)-N1-(5-phospho-D-ribosyl)acetamidine -> ADP + 5-amino-1-(5-phospho-D-ribosyl)imidazole + 2 H+ + phosphate  (cytosol)
   Genes: 760798.3.46_8.peg

10. Phosphoribosylaminoimidazole carboxylase, EC 4.1.1.21
   5-amino-1-(5-phospho-D-ribosyl)imidazole + ATP + Bicarbonate -> 5-amino-1-(5-phospho-D-ribosyl)imidazole-4-carboxylate + ADP + H+ + phosphate  (cytosol)
   Genes: 760798.3.52_22.peg or 760798.3.53_9.peg

11. phosphoribosylaminoimidazolesuccinocarboxamide synthase, EC 6.3.2.6
   5-amino-1-(5-phospho-D-ribosyl)imidazole-4-carboxylate + L-aspartate + ATP -> (S)-2-[5-Amino-1-(5-phospho-D-ribosyl)imidazole-4-carboxamido]succinate + ADP + H+ + phosphate  (cytosol)
   Genes: 760798.3.43_10.peg